VTC2 cycle in Nostoc punctiforme
Subsystem of Nostoc-punctiforme (paromita98/RECONSTRUCTION-OF-GENOME-SCALE-METABOLIC-MODEL), a genome-scale metabolic model of Nostoc punctiforme. It holds 3 reactions.

reaction | equation | compartment | EC | gene rule | PMID
GDPmannose 3,5-epimerase | GDP-mannose ⇌ GDP-L-galactose | cytosol | 5.1.3.18 | - | -
rxn07493 | Phosphate + H+ + GDP-L-galactose → GDP + L-Galactose 1-phosphate | cytosol | 2.7.7.69 | - | -
rxn07487 | GDP-mannose ⇌ GDP-L-gulose | cytosol | 5.1.3.18 | - | -